C5-Branched dibasic acid metabolism in Verrucosispora maris (strain AB-18-032)
Subsystem of Path2Models BMID000000140965, a genome-scale metabolic model of Verrucosispora maris (strain AB-18-032). It holds 5 reactions and 13 genes.
The model assigns no subsystems; reactions are grouped by the KEGG pathway of their KEGG reaction, so a group may be only a fragment of its pathway. Arrows are two-way because the pipeline did not curate directions.

1. R03898, EC 4.2.1.35
   H2O + citraconate(2-) ⇌ D-erythro-3-methylmalate(2-)  (intracellular)
   Genes: VAB18032_11315 or VAB18032_11320

2. (2R,3S)-3-methylmalate:NAD+ oxidoreductase, EC 1.1.1.85, 1.1.1.n5
   NADH(2-) + CO(2) + 2-oxobutanoate ⇌ D-erythro-3-methylmalate(2-) + NAD(+)  (intracellular)
   Genes: VAB18032_11225

3. (R)-2-Methylmalate hydro-lyase, EC 4.2.1.35
   H2O + citraconate(2-) ⇌ D-citramalate(2-)  (intracellular)
   Genes: VAB18032_11315 or VAB18032_11320

4. pyruvate:pyruvate acetaldehydetransferase (decarboxylating), EC 2.2.1.6, 4.1.3.18
   H(+) + 2 pyruvate ⇌ CO(2) + 2-acetyllactate  (intracellular)
   Genes: VAB18032_10995 or VAB18032_11195 or VAB18032_11200 or VAB18032_20640 or VAB18032_22255 or MetaCyc_GI1P_1349_MONOMER or MetaCyc_GI1P_1350_MONOMER or MetaCyc_GI1P_3233_MONOMER

5. Itaconate:CoA ligase (ADP-forming), EC 6.2.1.5
   CoA + itaconate(2-) + ATP ⇌ itaconyl-CoA(5-) + ADP + phosphate  (intracellular)
   Genes: VAB18032_00560 or VAB18032_00565

Genes: VAB18032_11315, VAB18032_11320, VAB18032_11225, VAB18032_10995, VAB18032_11195, VAB18032_11200, VAB18032_20640, VAB18032_22255, MetaCyc_GI1P_1349_MONOMER, MetaCyc_GI1P_1350_MONOMER, MetaCyc_GI1P_3233_MONOMER, VAB18032_00560, VAB18032_00565